Clostridium beijerincki beijerinckii NCIMB 8052 SEED model (ModelSEED/ProjectNotebooks): Reactions with no subsystem (part 2 of 5)
Organism: an organism or community that the file does not name
654 reactions and 559 genes.

112. myristoyl-1-acylglycerol-3-phosphate O-acyltransferase (rxn10212), EC 2.3.1.51
   Myristoyl-CoA + 1-tetradecanoyl-sn-glycerol 3-phosphate => CoA + 1,2-ditetradecanoyl-sn-glycerol 3-phosphate  (cytosol)
   Genes: (peg.1723) or (peg.4944) or (peg.576)

113. CDP-diacylglycerol synthetase (n-C14:0) (rxn08307), EC 2.7.7.41
   CTP + 1,2-ditetradecanoyl-sn-glycerol 3-phosphate <=> PPi + CDP-1,2-ditetradecanoylglycerol  (cytosol)
   Genes: peg.1185

114. Phosphatidylserine syntase (n-C14:0) (rxn09206), EC 2.7.8.8
   L-Serine + CDP-1,2-ditetradecanoylglycerol => CMP + H+ + phosphatidylserine ditetradecanoyl  (cytosol)
   Genes: peg.569

115. Phosphatidylserine decarboxylase (n-C14:0) (rxn09198), EC 4.1.1.65
   2 H+ + phosphatidylserine ditetradecanoyl <=> CO2 + phosphatidylethanolamine ditetradecanoyl  (cytosol)
   Genes: peg.18

116. Phosphatidylglycerol synthase (n-C14:0) (rxn09109), EC 2.7.8.5
   Glycerol-3-phosphate + CDP-1,2-ditetradecanoylglycerol <=> CMP + Phosphatidylglycerophosphate ditetradecanoyl  (cytosol)
   Genes: (peg.1207) or (peg.3408)

117. diacylglycerol kinase (n-C14:0) (rxn08295), EC 2.7.1.107
   ATP + 1,2-Diacyl-sn-glycerol ditetradecanoyl <=> ADP + 1,2-ditetradecanoyl-sn-glycerol 3-phosphate  (cytosol)
   Genes: peg.838

118. Lysophospholipase L1 (2-acylglycerophosphotidate, n-C14:0) (periplasm) (rxn08797), EC 3.1.1.5
   H2O + 1-tetradecanoyl-sn-glycerol 3-phosphate <=> H+ + Glycerol-3-phosphate + Myristic acid  (cytosol)
   Genes: (peg.1295) or (peg.2098) or (peg.4058) or (peg.4572)

119. glycerol-3-phosphate acyltransferase (C16:0) (rxn08549), EC 2.3.1.15
   Glycerol-3-phosphate + Palmitoyl-ACP => ACP + 1-hexadecanoyl-sn-glycerol 3-phosphate  (cytosol)
   Genes: peg.1160 and peg.3764

120. 13-methyl-tetra-decanoyl-ACP:[acyl-carrier-protein] transferase (rxn05453), EC 2.3.1.0
   CoA + 13-methyl-tetra-decanoyl-ACP <=> fa3coa + ACP  (cytosol)
   Genes: (peg.1064) or (peg.257)

121. 12-methyl-tetra-decanoyl-ACP:[acyl-carrier-protein] transferase (rxn05451), EC 2.3.1.0
   CoA + 12-methyl-tetra-decanoyl-ACP <=> fa4coa + ACP  (cytosol)
   Genes: (peg.1064) or (peg.257)

122. anteisopentadecanoyl-glycerol-3-phosphate O-acyltransferase (rxn10209), EC 2.3.1.15
   Glycerol-3-phosphate + fa4coa => CoA + 1-anteisopentadecanoyl-sn-glycerol 3-phosphate  (cytosol)
   Genes: peg.1160 and peg.3764

123. anteisopentadecanoyl-1-acylglycerol-3-phosphate O-acyltransferase (rxn10218), EC 2.3.1.51
   fa4coa + 1-anteisopentadecanoyl-sn-glycerol 3-phosphate => CoA + 1,2-dianteisopentadecanoyl-sn-glycerol 3-phosphate  (cytosol)
   Genes: (peg.1723) or (peg.4944) or (peg.576)

124. anteisopentadecanoyl-Diacylglycerol kinase (rxn10257), EC 2.7.1.107
   ATP + 1,2-Dianteisopentadecanoyl-sn-glycerol <=> ADP + 1,2-dianteisopentadecanoyl-sn-glycerol 3-phosphate  (cytosol)
   Genes: peg.838

125. anteisopentadecanoyl-phosphatidate cytidylyltransferase (rxn10224), EC 2.7.7.41
   CTP + 1,2-dianteisopentadecanoyl-sn-glycerol 3-phosphate <=> PPi + CDP-1,2-dianteisopentadecanoylglycerol  (cytosol)
   Genes: peg.1185

126. anteisopentadecanoyl-CDPdiacylglycerol-serine O-phosphatidyltransferase (rxn10230), EC 2.7.8.8
   L-Serine + CDP-1,2-dianteisopentadecanoylglycerol => CMP + H+ + Dianteisopentadecanoylphosphatidylserine  (cytosol)
   Genes: peg.569

127. anteisopentadecanoyl-phosphatidylserine decarboxylase (rxn10236), EC 4.1.1.65
   2 H+ + Dianteisopentadecanoylphosphatidylserine <=> CO2 + Dianteisopentadecanoylphosphatidylethanolamine  (cytosol)
   Genes: peg.18

128. anteisopentadecanoyl-CDPdiacylglycerol:sn-glycerol-3-phosphate 3-phosphatidyltransferase (rxn10263), EC 2.7.8.5
   Glycerol-3-phosphate + CDP-1,2-dianteisopentadecanoylglycerol <=> CMP + Dianteisopentadecanoylphosphatidylglycerophosphate  (cytosol)
   Genes: (peg.1207) or (peg.3408)

129. 2-methylbutanoyl-CoA:[acyl-carrier-protein] transferase (rxn05358), EC 2.3.1.0
   2-Methylbutyryl-CoA + ACP <=> CoA + 2-methylbutyryl-ACP  (cytosol)
   Genes: (peg.1064) or (peg.257)

130. 4-methyl-3-oxo-hexanoyl-ACP:malonyl-[acyl-carrier-protein] C-acyltransferase (decarboxylating) (rxn05359), EC 2.3.1.0
   H+ + Malonyl-acyl-carrierprotein- + 2-methylbutyryl-ACP => CO2 + ACP + 4-methyl-3-oxo-hexanoyl-ACP  (cytosol)
   Genes: (peg.1062 and peg.1066) or (peg.1062 and peg.3909) or (peg.1066 and peg.3952) or (peg.3909 and peg.3952)

131. tetradecanoyl-ACP:[acyl-carrier-protein] transferase (rxn05457), EC 2.3.1.1
   CoA + Myristoyl-ACP <=> Myristoyl-CoA + ACP  (cytosol)
   Genes: (peg.1064) or (peg.257)

132. 14-methyl-hexa-decanoyl-ACP:[acyl-carrier-protein] transferase (rxn05452), EC 2.3.1.0
   CoA + 14-methyl-hexa-decanoyl-ACP <=> fa12coa + ACP  (cytosol)
   Genes: (peg.1064) or (peg.257)

133. 15-methyl-hexa-decanoyl-ACP:[acyl-carrier-protein] transferase (rxn05454), EC 2.3.1.0
   CoA + 15-methyl-hexa-decanoyl-ACP <=> fa11coa + ACP  (cytosol)
   Genes: (peg.1064) or (peg.257)

134. isoheptadecanoyl-1-acylglycerol-3-phosphate O-acyltransferase (rxn10214), EC 2.3.1.51
   fa11coa + 1-isoheptadecanoyl-sn-glycerol 3-phosphate => CoA + 1,2-diisoheptadecanoyl-sn-glycerol 3-phosphate  (cytosol)
   Genes: (peg.1723) or (peg.4944) or (peg.576)

135. isoheptadecanoyl-Diacylglycerol kinase (rxn10253), EC 2.7.1.107
   ATP + 1,2-Diisoheptadecanoyl-sn-glycerol <=> ADP + 1,2-diisoheptadecanoyl-sn-glycerol 3-phosphate  (cytosol)
   Genes: peg.838

136. isoheptadecanoyl-phosphatidate cytidylyltransferase (rxn10220), EC 2.7.7.41
   CTP + 1,2-diisoheptadecanoyl-sn-glycerol 3-phosphate <=> PPi + CDP-1,2-diisoheptadecanoylglycerol  (cytosol)
   Genes: peg.1185

137. isoheptadecanoyl-CDPdiacylglycerol-serine O-phosphatidyltransferase (rxn10226), EC 2.7.8.8
   L-Serine + CDP-1,2-diisoheptadecanoylglycerol => CMP + H+ + Diisoheptadecanoylphosphatidylserine  (cytosol)
   Genes: peg.569

138. isoheptadecanoyl-phosphatidylserine decarboxylase (rxn10232), EC 4.1.1.65
   2 H+ + Diisoheptadecanoylphosphatidylserine <=> CO2 + Diisoheptadecanoylphosphatidylethanolamine  (cytosol)
   Genes: peg.18

139. isoheptadecanoyl-glycerol-3-phosphate O-acyltransferase (rxn10205), EC 2.3.1.15
   Glycerol-3-phosphate + fa11coa => CoA + 1-isoheptadecanoyl-sn-glycerol 3-phosphate  (cytosol)
   Genes: peg.1160 and peg.3764

140. stearyl-ACP:[acyl-carrier-protein] transferase (rxn05459), EC 2.3.1.3
   CoA + Octodecanoyl-ACP <=> strcoa + ACP  (cytosol)
   Genes: (peg.1064) or (peg.257)

141. stearoyl-1-acylglycerol-3-phosphate O-acyltransferase (rxn10213), EC 2.3.1.51
   strcoa + 1-octadecanoyl-sn-glycerol 3-phosphate => CoA + 1,2-dioctadecanoyl-sn-glycerol 3-phosphate  (cytosol)
   Genes: (peg.1723) or (peg.4944) or (peg.576)

142. CDP-diacylglycerol synthetase (n-C18:0) (rxn08311), EC 2.7.7.41
   CTP + 1,2-dioctadecanoyl-sn-glycerol 3-phosphate <=> PPi + CDP-1,2-dioctadecanoylglycerol  (cytosol)
   Genes: peg.1185

143. Phosphatidylserine syntase (n-C18:0) (rxn09210), EC 2.7.8.8
   L-Serine + CDP-1,2-dioctadecanoylglycerol => CMP + H+ + phosphatidylserine dioctadecanoyl  (cytosol)
   Genes: peg.569

144. Phosphatidylserine decarboxylase (n-C18:0) (rxn09202), EC 4.1.1.65
   2 H+ + phosphatidylserine dioctadecanoyl <=> CO2 + phosphatidylethanolamine dioctadecanoyl  (cytosol)
   Genes: peg.18

145. diacylglycerol kinase (n-C18:0) (rxn08299), EC 2.7.1.107
   ATP + 1,2-Diacyl-sn-glycerol dioctadecanoyl <=> ADP + 1,2-dioctadecanoyl-sn-glycerol 3-phosphate  (cytosol)
   Genes: peg.838

146. stearoyl-glycerol-3-phosphate O-acyltransferase (rxn10204), EC 2.3.1.15
   Glycerol-3-phosphate + strcoa => CoA + 1-octadecanoyl-sn-glycerol 3-phosphate  (cytosol)
   Genes: peg.1160 and peg.3764

147. Lysophospholipase L1 (2-acylglycerophosphotidate, n-C18:0) (periplasm) (rxn08801), EC 3.1.1.5
   H2O + 1-octadecanoyl-sn-glycerol 3-phosphate <=> H+ + Glycerol-3-phosphate + ocdca  (cytosol)
   Genes: (peg.1295) or (peg.2098) or (peg.4058) or (peg.4572)

148. Phosphatidylglycerol synthase (n-C16:0) (rxn09111), EC 2.7.8.5
   Glycerol-3-phosphate + CDP-1,2-dihexadecanoylglycerol <=> CMP + Phosphatidylglycerophosphate dihexadecanoyl  (cytosol)
   Genes: (peg.1207) or (peg.3408)

149. Lysophospholipase L2 (2-acylglycerophosphotidate, n-C18:0) (rxn10371), EC 3.1.1.5
   H2O + 2-octadecanoyl-sn-glycerol 3-phosphate <=> H+ + Glycerol-3-phosphate + ocdca_C18H35O2  (cytosol)
   Genes: (peg.1295) or (peg.2098) or (peg.4058) or (peg.4572)

150. glycerol-3-phosphate acyltransferase (C14:1) (rxn08548), EC 2.3.1.15
   Glycerol-3-phosphate + Tetradecenoyl-ACP => ACP + 1-tetradec-7-enoyl-sn-glycerol 3-phosphate  (cytosol)
   Genes: peg.1160 and peg.3764

151. 1-tetradec-7-enoyl-sn-glycerol 3-phosphate O-acyltransferase (n-C14:1) (rxn08085), EC 2.3.1.51
   Tetradecenoyl-ACP + 1-tetradec-7-enoyl-sn-glycerol 3-phosphate => ACP + 1,2-ditetradec-7-enoyl-sn-glycerol 3-phosphate  (cytosol)
   Genes: (peg.1723) or (peg.4944) or (peg.576)

152. diacylglycerol kinase (n-C14:1) (rxn08296), EC 2.7.1.107
   ATP + 1,2-Diacyl-sn-glycerol ditetradec-7-enoyl <=> ADP + 1,2-ditetradec-7-enoyl-sn-glycerol 3-phosphate  (cytosol)
   Genes: peg.838

153. CDP-diacylglycerol synthetase (n-C14:1) (rxn08308), EC 2.7.7.41
   CTP + 1,2-ditetradec-7-enoyl-sn-glycerol 3-phosphate <=> PPi + CDP-1,2-ditetradec-7-enoylglycerol  (cytosol)
   Genes: peg.1185

154. Phosphatidylserine syntase (n-C14:1) (rxn09207), EC 2.7.8.8
   L-Serine + CDP-1,2-ditetradec-7-enoylglycerol => CMP + H+ + phosphatidylserine ditetradec-7-enoyl  (cytosol)
   Genes: peg.569

155. Phosphatidylserine decarboxylase (n-C14:1) (rxn09199), EC 4.1.1.65
   2 H+ + phosphatidylserine ditetradec-7-enoyl <=> CO2 + phosphatidylethanolamine ditetradec-7-enoyl  (cytosol)
   Genes: peg.18

156. Phosphatidylglycerol synthase (n-C14:1) (rxn09110), EC 2.7.8.5
   Glycerol-3-phosphate + CDP-1,2-ditetradec-7-enoylglycerol <=> CMP + Phosphatidylglycerophosphate ditetradec-7-enoyl  (cytosol)
   Genes: (peg.1207) or (peg.3408)

157. Lysophospholipase L1 (2-acylglycerophosphotidate, n-C14:1) (periplasm) (rxn08798), EC 3.1.1.5
   H2O + 1-tetradec-7-enoyl-sn-glycerol 3-phosphate <=> H+ + Glycerol-3-phosphate + tetradecenoate  (cytosol)
   Genes: (peg.1295) or (peg.2098) or (peg.4058) or (peg.4572)

158. glycerol-3-phosphate acyltransferase (C12:0) (rxn08546), EC 2.3.1.15
   Glycerol-3-phosphate + Dodecanoyl-ACP => ACP + 1-dodecanoyl-sn-glycerol 3-phosphate  (cytosol)
   Genes: peg.1160 and peg.3764

159. 1-tetradecanoyl-sn-glycerol 3-phosphate O-acyltransferase (n-C12:0) (rxn08083), EC 2.3.1.51
   Dodecanoyl-ACP + 1-dodecanoyl-sn-glycerol 3-phosphate => ACP + 1,2-didodecanoyl-sn-glycerol 3-phosphate  (cytosol)
   Genes: (peg.1723) or (peg.4944) or (peg.576)

160. diacylglycerol kinase (n-C12:0) (rxn08294), EC 2.7.1.107
   ATP + 1,2-Diacyl-sn-glycerol didodecanoyl <=> ADP + 1,2-didodecanoyl-sn-glycerol 3-phosphate  (cytosol)
   Genes: peg.838

161. CDP-diacylglycerol synthetase (n-C12:0) (rxn08306), EC 2.7.7.41
   CTP + 1,2-didodecanoyl-sn-glycerol 3-phosphate <=> PPi + CDP-1,2-didodecanoylglycerol  (cytosol)
   Genes: peg.1185

162. Phosphatidylserine syntase (n-C12:0) (rxn09205), EC 2.7.8.8
   L-Serine + CDP-1,2-didodecanoylglycerol => CMP + H+ + phosphatidylserine didodecanoyl  (cytosol)
   Genes: peg.569

163. Phosphatidylserine decarboxylase (n-C12:0) (rxn09197), EC 4.1.1.65
   2 H+ + phosphatidylserine didodecanoyl <=> CO2 + phosphatidylethanolamine didodecanoyl  (cytosol)
   Genes: peg.18

164. Phosphatidylglycerol synthase (n-C16:1) (rxn09112), EC 2.7.8.5
   Glycerol-3-phosphate + CDP-1,2-dihexadec-9-enoylglycerol <=> CMP + Phosphatidylglycerophosphate dihexadec-9-enoyl  (cytosol)
   Genes: (peg.1207) or (peg.3408)

165. Lysophospholipase L2 (2-acylglycerophosphotidate, n-C14:1) (rxn08819), EC 3.1.1.5
   H2O + 2-tetradec-7-enoyl-sn-glycerol 3-phosphate <=> H+ + Glycerol-3-phosphate + tetradecenoate  (cytosol)
   Genes: (peg.1295) or (peg.2098) or (peg.4058) or (peg.4572)

166. glycerol-3-phosphate acyltransferase (C18:0) (rxn08551), EC 2.3.1.15
   Glycerol-3-phosphate + Octadecanoyl-ACP => ACP + 1-octadecanoyl-sn-glycerol 3-phosphate  (cytosol)
   Genes: peg.1160 and peg.3764

167. 1-octadecanoyl-sn-glycerol 3-phosphate O-acyltransferase (n-C18:0) (rxn08088), EC 2.3.1.51
   Octadecanoyl-ACP + 1-octadecanoyl-sn-glycerol 3-phosphate => ACP + 1,2-dioctadecanoyl-sn-glycerol 3-phosphate  (cytosol)
   Genes: (peg.1723) or (peg.4944) or (peg.576)

168. Phosphatidylglycerol synthase (n-C18:1) (rxn09114), EC 2.7.8.5
   Glycerol-3-phosphate + CDP-1,2-dioctadec-11-enoylglycerol <=> CMP + Phosphatidylglycerophosphate dioctadec-11-enoyl  (cytosol)
   Genes: (peg.1207) or (peg.3408)

169. Lysophospholipase L2 (2-acylglycerophosphotidate, n-C12:0) (rxn08817), EC 3.1.1.5
   H2O + 2-dodecanoyl-sn-glycerol 3-phosphate <=> H+ + Glycerol-3-phosphate + ddca  (cytosol)
   Genes: (peg.1295) or (peg.2098) or (peg.4058) or (peg.4572)

170. glycerol-3-phosphate acyltransferase (C16:1) (rxn08550), EC 2.3.1.15
   Glycerol-3-phosphate + Hexadecenoyl-ACP => ACP + 1-hexadec-9-enoyl-sn-glycerol 3-phosphate  (cytosol)
   Genes: peg.1160 and peg.3764

171. 1-hexadec-7-enoyl-sn-glycerol 3-phosphate O-acyltransferase (n-C16:1) (rxn08087), EC 2.3.1.51
   Hexadecenoyl-ACP + 1-hexadec-9-enoyl-sn-glycerol 3-phosphate => ACP + 1,2-dihexadec-9-enoyl-sn-glycerol 3-phosphate  (cytosol)
   Genes: (peg.1723) or (peg.4944) or (peg.576)

172. diacylglycerol kinase (n-C16:1) (rxn08298), EC 2.7.1.107
   ATP + 1,2-Diacyl-sn-glycerol dihexadec-9-enoyl <=> ADP + 1,2-dihexadec-9-enoyl-sn-glycerol 3-phosphate  (cytosol)
   Genes: peg.838

173. CDP-diacylglycerol synthetase (n-C16:1) (rxn08310), EC 2.7.7.41
   CTP + 1,2-dihexadec-9-enoyl-sn-glycerol 3-phosphate <=> PPi + CDP-1,2-dihexadec-9-enoylglycerol  (cytosol)
   Genes: peg.1185

174. Phosphatidylserine syntase (n-C16:1) (rxn09209), EC 2.7.8.8
   L-Serine + CDP-1,2-dihexadec-9-enoylglycerol => CMP + H+ + phosphatidylserine dihexadec-9-enoyl  (cytosol)
   Genes: peg.569

175. Phosphatidylserine decarboxylase (n-C16:1) (rxn09201), EC 4.1.1.65
   2 H+ + phosphatidylserine dihexadec-9-enoyl <=> CO2 + phosphatidylethanolamine dihexadec-9enoyl  (cytosol)
   Genes: peg.18

176. Lysophospholipase L2 (2-acylglycerophosphotidate, n-C16:1) (rxn08821), EC 3.1.1.5
   H2O + 2-hexadec-9-enoyl-sn-glycerol 3-phosphate <=> H+ + Glycerol-3-phosphate + hexadecenoate  (cytosol)
   Genes: (peg.1295) or (peg.2098) or (peg.4058) or (peg.4572)

177. Lysophospholipase L1 (2-acylglycerophosphotidate, n-C18:1) (periplasm) (rxn08802), EC 3.1.1.5
   H2O + 1-octadec-11-enoyl-sn-glycerol 3-phosphate <=> H+ + Glycerol-3-phosphate + octadecenoate  (cytosol)
   Genes: (peg.1295) or (peg.2098) or (peg.4058) or (peg.4572)

178. glycerol-3-phosphate acyltransferase (C18:1) (rxn08552), EC 2.3.1.15
   Glycerol-3-phosphate + Octadecenoyl-ACP => ACP + 1-octadec-11-enoyl-sn-glycerol 3-phosphate  (cytosol)
   Genes: peg.1160 and peg.3764

179. 1-octadec-7-enoyl-sn-glycerol 3-phosphate O-acyltransferase (n-C18:1) (rxn08089), EC 2.3.1.51
   Octadecenoyl-ACP + 1-octadec-11-enoyl-sn-glycerol 3-phosphate => ACP + 1,2-dioctadec-11-enoyl-sn-glycerol 3-phosphate  (cytosol)
   Genes: (peg.1723) or (peg.4944) or (peg.576)

180. CDP-diacylglycerol synthetase (n-C18:1) (rxn08312), EC 2.7.7.41
   CTP + 1,2-dioctadec-11-enoyl-sn-glycerol 3-phosphate <=> PPi + CDP-1,2-dioctadec-11-enoylglycerol  (cytosol)
   Genes: peg.1185

181. Phosphatidylserine syntase (n-C18:1) (rxn09211), EC 2.7.8.8
   L-Serine + CDP-1,2-dioctadec-11-enoylglycerol => CMP + H+ + phosphatidylserine dioctadec-11-enoyl  (cytosol)
   Genes: peg.569

182. Phosphatidylserine decarboxylase (n-C18:1) (rxn09203), EC 4.1.1.65
   2 H+ + phosphatidylserine dioctadec-11-enoyl <=> CO2 + phosphatidylethanolamine dioctadec-11-enoyl  (cytosol)
   Genes: peg.18

183. diacylglycerol kinase (n-C18:1) (rxn08300), EC 2.7.1.107
   ATP + 1,2-Diacyl-sn-glycerol dioctadec-11-enoyl <=> ADP + 1,2-dioctadec-11-enoyl-sn-glycerol 3-phosphate  (cytosol)
   Genes: peg.838

184. CTP:sn-glycerol-3-phosphate cytidylyltransferase (rxn00621), EC 2.7.7.39
   CTP + Glycerol-3-phosphate <=> PPi + CDPglycerol  (cytosol)
   Genes: GAP FILLING

185. stearoyl-lipoteichoic acid synthesis (n=24), linked, unsubstituted (rxn10291), EC 2.7.8.12
   24 CDPglycerol + Diglucosyl-1,2 distearoylglycerol <=> 24 CMP + Stearoyllipoteichoic acid (n=24), linked, unsubstituted  (cytosol)
   Genes: INITIAL GAP FILLING

186. stearoyl-lipoteichoic acid synthesis (n=24), unlinked, D-alanine substituted (rxn10318)
   24 ATP + 24 D-Alanine + Stearoyllipoteichoic acid (n=24), linked, unsubstituted => 24 PPi + 24 AMP + Stearoyllipoteichoic acid (n=24), linked, D-alanine substituted  (cytosol)
   Genes: peg.4253

187. stearoyl-lipoteichoic acid synthesis (n=24), linked, glucose substituted (rxn10300), EC 2.4.1.52
   24 UDP-glucose + Stearoyllipoteichoic acid (n=24), linked, unsubstituted <=> 24 UDP + Stearoyllipoteichoic acid (n=24), linked, glucose substituted  (cytosol)
   Genes: peg.4653

188. stearoyl-lipoteichoic acid synthesis (n=24), linked, N-acetylglucosamine substituted (rxn10309), EC 2.7.8.-
   24 UDP-N-acetylglucosamine + Stearoyllipoteichoic acid (n=24), linked, unsubstituted <=> 24 UDP + Stearoyllipoteichoic acid (n=24), linked, N-acetyl-D-glucosamine  (cytosol)
   Genes: peg.1388

189. isoheptadecanoyl-lipoteichoic acid synthesis (n=24), linked, unsubstituted (rxn10292), EC 2.7.8.12
   24 CDPglycerol + Diglucosyl-1,2 diisoheptadecanoylglycerol <=> 24 CMP + Isoheptadecanoyllipoteichoic acid (n=24), linked, unsubstituted  (cytosol)
   Genes: INITIAL GAP FILLING

190. isoheptadecanoyl-lipoteichoic acid synthesis (n=24), linked, N-acetylglucosamine substituted (rxn10310), EC 2.7.8.-
   24 UDP-N-acetylglucosamine + Isoheptadecanoyllipoteichoic acid (n=24), linked, unsubstituted <=> 24 UDP + Isoheptadecanoyllipoteichoic acid (n=24), linked, N-acetyl-D-glucosamine  (cytosol)
   Genes: peg.1388

191. isoheptadecanoyl-lipoteichoic acid synthesis (n=24), unlinked, D-alanine substituted (rxn10319)
   24 ATP + 24 D-Alanine + Isoheptadecanoyllipoteichoic acid (n=24), linked, unsubstituted => 24 PPi + 24 AMP + Isoheptadecanoyllipoteichoic acid (n=24), linked, D-alanine substituted  (cytosol)
   Genes: peg.4253

192. isoheptadecanoyl-lipoteichoic acid synthesis (n=24), linked, glucose substituted (rxn10301), EC 2.4.1.52
   24 UDP-glucose + Isoheptadecanoyllipoteichoic acid (n=24), linked, unsubstituted <=> 24 UDP + Isoheptadecanoyllipoteichoic acid (n=24), linked, glucose substituted  (cytosol)
   Genes: peg.4653

193. anteisoheptadecanoyl-lipoteichoic acid synthesis (n=24), linked, unsubstituted (rxn10293), EC 2.7.8.12
   24 CDPglycerol + Diglucosyl-1,2 dianteisoheptadecanoylglycerol <=> 24 CMP + Anteisoheptadecanoyllipoteichoic acid (n=24), linked, unsubstituted  (cytosol)
   Genes: INITIAL GAP FILLING

194. anteisoheptadecanoyl-lipoteichoic acid synthesis (n=24), unlinked, D-alanine substituted (rxn10320)
   24 ATP + 24 D-Alanine + Anteisoheptadecanoyllipoteichoic acid (n=24), linked, unsubstituted => 24 PPi + 24 AMP + Anteisoheptadecanoyllipoteichoic acid (n=24), linked, D-alanine substituted  (cytosol)
   Genes: peg.4253

195. anteisoheptadecanoyl-lipoteichoic acid synthesis (n=24), linked, glucose substituted (rxn10302), EC 2.4.1.52
   24 UDP-glucose + Anteisoheptadecanoyllipoteichoic acid (n=24), linked, unsubstituted <=> 24 UDP + Anteisoheptadecanoyllipoteichoic acid (n=24), linked, glucose substituted  (cytosol)
   Genes: peg.4653

196. anteisoheptadecanoyl-lipoteichoic acid synthesis (n=24), linked, N-acetylglucosamine substituted (rxn10311), EC 2.7.8.-
   24 UDP-N-acetylglucosamine + Anteisoheptadecanoyllipoteichoic acid (n=24), linked, unsubstituted <=> 24 UDP + Anteisoheptadecanoyllipoteichoic acid (n=24), linked, N-acetyl-D-glucosamine  (cytosol)
   Genes: peg.1388

197. Lysophospholipase L1 (2-acylglycerophosphoglycerol, n-C18:1) (periplasm) (rxn08816), EC 3.1.1.5
   H2O + 1-Acyl-sn-glycero-3-phosphoglycerol octadec-11-enoyl <=> H+ + Glycerophosphoglycerol + octadecenoate  (cytosol)
   Genes: (peg.1295) or (peg.2098) or (peg.4058) or (peg.4572)

198. Lysophospholipase L1 (2-acylglycerophosphoglycerol, n-C16:1) (periplasm) (rxn08814), EC 3.1.1.5
   H2O + 1-Acyl-sn-glycero-3-phosphoglycerol hexadec-9-enoyl <=> H+ + Glycerophosphoglycerol + hexadecenoate  (cytosol)
   Genes: (peg.1295) or (peg.2098) or (peg.4058) or (peg.4572)

199. Lysophospholipase L2 (2-acylglycerophosphoglycerol, n-C12:0) (rxn08845), EC 3.1.1.5
   H2O + 2-Acyl-sn-glycero-3-phosphoglycerol dodecanoyl <=> H+ + ddca + Glycerophosphoglycerol  (cytosol)
   Genes: (peg.1295) or (peg.2098) or (peg.4058) or (peg.4572)

200. Lysophospholipase L2 (2-acylglycerophosphoethanolamine, n-C12:0) (rxn08838), EC 3.1.1.5
   H2O + 2-Acyl-sn-glycero-3-phosphoethanolamine dodecanoyl <=> H+ + Glycerophosphoethanolamine + ddca  (cytosol)
   Genes: (peg.1295) or (peg.2098) or (peg.4058) or (peg.4572)

201. Lysophospholipase L2 (2-acylglycerophosphoethanolamine, n-C16:0) (rxn08841), EC 3.1.1.5
   H2O + 2-Acyl-sn-glycero-3-phosphoethanolamine (n-C16:0) <=> H+ + Palmitate + Glycerophosphoethanolamine  (cytosol)
   Genes: (peg.1295) or (peg.2098) or (peg.4058) or (peg.4572)

202. Lysophospholipase L2 (2-acylglycerophosphoglycerol, n-C16:0) (rxn08848), EC 3.1.1.5
   H2O + 2-Acyl-sn-glycero-3-phosphoglycerol hexadecanoyl <=> H+ + Palmitate + Glycerophosphoglycerol  (cytosol)
   Genes: (peg.1295) or (peg.2098) or (peg.4058) or (peg.4572)

203. Lysophospholipase L2 (2-acylglycerophosphoglycerol, n-C16:1) (rxn08849), EC 3.1.1.5
   H2O + 2-Acyl-sn-glycero-3-phosphoglycerol hexadec-9-enoyl <=> H+ + Glycerophosphoglycerol + hexadecenoate  (cytosol)
   Genes: (peg.1295) or (peg.2098) or (peg.4058) or (peg.4572)

204. Lysophospholipase L2 (2-acylglycerophosphoglycerol, n-C14:1) (rxn08847), EC 3.1.1.5
   H2O + 2-Acyl-sn-glycero-3-phosphoglycerol tetradec-7-enoyl <=> H+ + Glycerophosphoglycerol + tetradecenoate  (cytosol)
   Genes: (peg.1295) or (peg.2098) or (peg.4058) or (peg.4572)

205. Lysophospholipase L1 (2-acylglycerophosphoglycerol, n-C14:1) (periplasm) (rxn08812), EC 3.1.1.5
   H2O + 1-Acyl-sn-glycero-3-phosphoglycerol tetradec-7-enoyl <=> H+ + Glycerophosphoglycerol + tetradecenoate  (cytosol)
   Genes: (peg.1295) or (peg.2098) or (peg.4058) or (peg.4572)

206. Lysophospholipase L1 (2-acylglycerophosphoglycerol, n-C14:0) (periplasm) (rxn08811), EC 3.1.1.5
   H2O + 1-Acyl-sn-glycero-3-phosphoglycerol tetradecanoyl <=> H+ + Glycerophosphoglycerol + Myristic acid  (cytosol)
   Genes: (peg.1295) or (peg.2098) or (peg.4058) or (peg.4572)

207. Lysophospholipase L1 (2-acylglycerophosphoglycerol, n-C18:0) (periplasm) (rxn10370), EC 3.1.1.5
   H2O + 1-Acyl-sn-glycero-3-phosphoglycerol octadecanoyl <=> H+ + Glycerophosphoglycerol + ocdca_C18H35O2  (cytosol)
   Genes: (peg.1295) or (peg.2098) or (peg.4058) or (peg.4572)

208. Lysophospholipase L1 (2-acylglycerophosphoglycerol, n-C18:0) (periplasm) (rxn08815), EC 3.1.1.5
   H2O + 1-Acyl-sn-glycero-3-phosphoglycerol octadecanoyl <=> H+ + ocdca + Glycerophosphoglycerol  (cytosol)
   Genes: (peg.1295) or (peg.2098) or (peg.4058) or (peg.4572)

209. fatty-acid--CoA ligase (octadecanoate) (rxn09449), EC 6.2.1.3
   ATP + CoA + H+ + ocdca => PPi + AMP + strcoa  (cytosol)
   Genes: (peg.2073) or (peg.254) or (peg.680 and peg.682)

210. Lysophospholipase L2 (2-acylglycerophosphoethanolamine, n-C18:0) (rxn08843), EC 3.1.1.5
   H2O + 2-Acyl-sn-glycero-3-phosphoethanolamine (n-C18:0) <=> H+ + Glycerophosphoethanolamine + ocdca  (cytosol)
   Genes: (peg.1295) or (peg.2098) or (peg.4058) or (peg.4572)

211. Lysophospholipase L1 (2-acylglycerophosphoethanolamine, n-C14:0) (periplasm) (rxn08804), EC 3.1.1.5
   H2O + 1-Acyl-sn-glycero-3-phosphoethanolamine tetradecanoyl <=> H+ + Glycerophosphoethanolamine + Myristic acid  (cytosol)
   Genes: (peg.1295) or (peg.2098) or (peg.4058) or (peg.4572)

212. Lysophospholipase L2 (2-acylglycerophosphoethanolamine, n-C14:0) (rxn08839), EC 3.1.1.5
   H2O + 2-Acyl-sn-glycero-3-phosphoethanolamine tetradecanoyl <=> H+ + Glycerophosphoethanolamine + Myristic acid  (cytosol)
   Genes: (peg.1295) or (peg.2098) or (peg.4058) or (peg.4572)

213. fatty-acid--CoA ligase (tetradecanoate) (rxn05736), EC 6.2.1.3
   ATP + CoA + H+ + Myristic acid => PPi + AMP + Myristoyl-CoA  (cytosol)
   Genes: (peg.2073) or (peg.254) or (peg.680 and peg.682)

214. Lysophospholipase L2 (2-acylglycerophosphoglycerol, n-C14:0) (rxn08846), EC 3.1.1.5
   H2O + 2-Acyl-sn-glycero-3-phosphoglycerol tetradecanoyl <=> H+ + Glycerophosphoglycerol + Myristic acid  (cytosol)
   Genes: (peg.1295) or (peg.2098) or (peg.4058) or (peg.4572)

215. Lysophospholipase L2 (2-acylglycerophosphoglycerol, n-C18:0) (rxn08850), EC 3.1.1.5
   H2O + 2-Acyl-sn-glycero-3-phosphoglycerol octadecanoyl <=> H+ + ocdca + Glycerophosphoglycerol  (cytosol)
   Genes: (peg.1295) or (peg.2098) or (peg.4058) or (peg.4572)

216. Phospholipase A2 (phosphatidylglycerol, n-C18:0) (periplasm) (rxn09163), EC 3.1.1.4
   H2O + Phosphatidylglycerol dioctadecanoyl <=> H+ + ocdca + 1-Acyl-sn-glycero-3-phosphoglycerol octadecanoyl  (cytosol)
   Genes: GAP FILLING

217. Octadecanoate transport via proton symport (rxn10161)
   H+ [extracellular] + ocdca [extracellular] <=> H+ [cytosol] + ocdca [cytosol]
   Genes: GAP FILLING

218. fatty-acid--CoA ligase (hexadecenoate), peroxisomal (rxn09450), EC 6.2.1.3
   ATP + CoA + H+ + hexadecenoate => PPi + AMP + Hexadecenoyl-CoA  (cytosol)
   Genes: (peg.2073) or (peg.254) or (peg.680 and peg.682)

219. fatty-acid--CoA ligase (octadecenoate) (rxn09448), EC 6.2.1.3
   ATP + CoA + H+ + octadecenoate => PPi + AMP + Octadecenoyl-CoA  (cytosol)
   Genes: (peg.2073) or (peg.254) or (peg.680 and peg.682)

220. 4-methyl-3-oxo-hexanoyl-ACP:NADP+ oxidoreductase (rxn05360), EC 1.1.1.0
   NADPH + H+ + 4-methyl-3-oxo-hexanoyl-ACP <=> NADP + 4-methyl-3-hydroxy-hexanoyl-ACP  (cytosol)
   Genes: (peg.1065) or (peg.2366) or (peg.3459)

221. 4-methyl-3-hydroxy-hexanoyl-ACP hydro-lyase (rxn05361), EC 4.2.1.0
   4-methyl-3-hydroxy-hexanoyl-ACP <=> H2O + 4-methyl-trans-hex-2-enoyl-ACP  (cytosol)
   Genes: peg.1068

222. 4-methyl-trans-hex-2-enoyl-ACP:NAD+ oxidoreductase (A-specific) (rxn05433), EC 1.3.1.0
   NADH + H+ + 4-methyl-trans-hex-2-enoyl-ACP => NAD + 4-methyl-hexanoyl-ACP  (cytosol)
   Genes: GAP FILLING

223. 4-methyl-hexanoyl-ACP:malonyl-[acyl-carrier-protein] C-acyltransferase (decarboxylating) (rxn05363), EC 2.3.1.0
   H+ + Malonyl-acyl-carrierprotein- + 4-methyl-hexanoyl-ACP => CO2 + ACP + 6-methyl-3-oxo-octanoyl-ACP  (cytosol)
   Genes: (peg.1062 and peg.1066) or (peg.1062 and peg.3909) or (peg.1066 and peg.3952) or (peg.3909 and peg.3952)

224. 6-methyl-3-oxo-octanoyl-ACP:NADP+ oxidoreductase (rxn05364), EC 1.1.1.0
   NADPH + H+ + 6-methyl-3-oxo-octanoyl-ACP <=> NADP + 6-methyl-3-hydroxy-octanoyl-ACP  (cytosol)
   Genes: (peg.1065) or (peg.2366) or (peg.3459)

225. 6-methyl-3-hydroxy-octanoyl-ACP hydro-lyase (rxn05365), EC 4.2.1.0
   6-methyl-3-hydroxy-octanoyl-ACP <=> H2O + 6-methyl-trans-oct-2-enoyl-ACP  (cytosol)
   Genes: peg.1068

226. 6-methyl-trans-oct-2-enoyl-ACP:NADP+ oxidoreductase (A-specific) (rxn05366), EC 1.3.1.0
   NADPH + H+ + 6-methyl-trans-oct-2-enoyl-ACP => NADP + 6-methyl-octanoyl-ACP  (cytosol)
   Genes: GAP FILLING

227. 6-methyl-octanoyl-ACP:malonyl-[acyl-carrier-protein] C-acyltransferase (decarboxylating) (rxn05367), EC 2.3.1.0
   H+ + Malonyl-acyl-carrierprotein- + 6-methyl-octanoyl-ACP => CO2 + ACP + 8-methyl-3-oxo-decanoyl-ACP  (cytosol)
   Genes: (peg.1062 and peg.1066) or (peg.1062 and peg.3909) or (peg.1066 and peg.3952) or (peg.3909 and peg.3952)

228. 8-methyl-3-oxo-decanoyl-ACP:NADP+ oxidoreductase (rxn05368), EC 1.1.1.0
   NADPH + H+ + 8-methyl-3-oxo-decanoyl-ACP <=> NADP + 8-methyl-3-hydroxy-decanoyl-ACP  (cytosol)
   Genes: (peg.1065) or (peg.2366) or (peg.3459)

229. 8-methyl-3-hydroxy-decanoyl-ACP hydro-lyase (rxn05369), EC 4.2.1.0
   8-methyl-3-hydroxy-decanoyl-ACP <=> H2O + 8-methyl-trans-dec-2-enoyl-ACP  (cytosol)
   Genes: peg.1068

230. 8-methyl-trans-dec-2-enoyl-ACP:NADP+ oxidoreductase (A-specific) (rxn05370), EC 1.3.1.0
   NADPH + H+ + 8-methyl-trans-dec-2-enoyl-ACP => NADP + 8-methyl-decanoyl-ACP  (cytosol)
   Genes: GAP FILLING

231. 8-methyl-decanoyl-ACP:malonyl-[acyl-carrier-protein] C-acyltransferase (decarboxylating) (rxn05371), EC 2.3.1.0
   H+ + Malonyl-acyl-carrierprotein- + 8-methyl-decanoyl-ACP => CO2 + ACP + 10-methyl-3-oxo-dodecanoyl-ACP  (cytosol)
   Genes: (peg.1062 and peg.1066) or (peg.1062 and peg.3909) or (peg.1066 and peg.3952) or (peg.3909 and peg.3952)

232. 10-methyl-3-oxo-dodecanoyl-ACP:NADP+ oxidoreductase (rxn05372), EC 1.1.1.0
   NADPH + H+ + 10-methyl-3-oxo-dodecanoyl-ACP <=> NADP + 10-methyl-3-hydroxy-dodecanoyl-ACP  (cytosol)
   Genes: (peg.1065) or (peg.2366) or (peg.3459)

233. 10-methyl-3-hydroxy-dodecanoyl-ACP hydro-lyase (rxn05373), EC 4.2.1.0
   10-methyl-3-hydroxy-dodecanoyl-ACP <=> H2O + 10-methyl-trans-dodec-2-enoyl-ACP  (cytosol)
   Genes: peg.1068

234. 10-methyl-trans-dodec-2-enoyl-ACP:NAD+ oxidoreductase (A-specific) (rxn05436), EC 1.3.1.0
   NADH + H+ + 10-methyl-trans-dodec-2-enoyl-ACP => NAD + 10-methyl-dodecanoyl-ACP  (cytosol)
   Genes: GAP FILLING

235. 10-methyl-dodecanoyl-ACP:malonyl-[acyl-carrier-protein] C-acyltransferase (decarboxylating) (rxn05375), EC 2.3.1.0
   H+ + Malonyl-acyl-carrierprotein- + 10-methyl-dodecanoyl-ACP => CO2 + ACP + 12-methyl-3-oxo-tetra-decanoyl-ACP  (cytosol)
   Genes: (peg.1062 and peg.1066) or (peg.1062 and peg.3909) or (peg.1066 and peg.3952) or (peg.3909 and peg.3952)

236. 12-methyl-3-oxo-tetra-decanoyl-ACP:NADP+ oxidoreductase (rxn05376), EC 1.1.1.0
   NADPH + H+ + 12-methyl-3-oxo-tetra-decanoyl-ACP <=> NADP + 12-methyl-3-hydroxy-tetra-decanoyl-ACP  (cytosol)
   Genes: (peg.1065) or (peg.2366) or (peg.3459)

237. 12-methyl-3-hydroxy-tetra-decanoyl-ACP hydro-lyase (rxn05377), EC 4.2.1.0
   12-methyl-3-hydroxy-tetra-decanoyl-ACP <=> H2O + 12-methyl-trans-tetra-dec-2-enoyl-ACP  (cytosol)
   Genes: peg.1068

238. 12-methyl-trans-tetra-dec-2-enoyl-ACP:NAD+ oxidoreductase (A-specific) (rxn05437), EC 1.3.1.0
   NADH + H+ + 12-methyl-trans-tetra-dec-2-enoyl-ACP => NAD + 12-methyl-tetra-decanoyl-ACP  (cytosol)
   Genes: GAP FILLING

239. 12-methyl-tetra-decanoyl-ACP:malonyl-[acyl-carrier-protein] C-acyltransferase (decarboxylating) (rxn05379), EC 2.3.1.0
   H+ + Malonyl-acyl-carrierprotein- + 12-methyl-tetra-decanoyl-ACP => CO2 + ACP + 14-methyl-3-oxo-hexa-decanoyl-ACP  (cytosol)
   Genes: (peg.1062 and peg.1066) or (peg.1062 and peg.3909) or (peg.1066 and peg.3952) or (peg.3909 and peg.3952)

240. 14-methyl-3-oxo-hexa-decanoyl-ACP:NADP+ oxidoreductase (rxn05380), EC 1.1.1.0
   NADPH + H+ + 14-methyl-3-oxo-hexa-decanoyl-ACP <=> NADP + 14-methyl-3-hydroxy-hexa-decanoyl-ACP  (cytosol)
   Genes: (peg.1065) or (peg.2366) or (peg.3459)

241. 14-methyl-3-hydroxy-hexa-decanoyl-ACP hydro-lyase (rxn05381), EC 4.2.1.0
   14-methyl-3-hydroxy-hexa-decanoyl-ACP <=> H2O + 14-methyl-trans-hexa-dec-2-enoyl-ACP  (cytosol)
   Genes: peg.1068

242. 14-methyl-trans-hexa-dec-2-enoyl-ACP:NADP+ oxidoreductase (A-specific) (rxn05382), EC 1.3.1.0
   NADPH + H+ + 14-methyl-trans-hexa-dec-2-enoyl-ACP => NADP + 14-methyl-hexa-decanoyl-ACP  (cytosol)
   Genes: GAP FILLING

243. palmitoyl-1-acylglycerol-3-phosphate O-acyltransferase (rxn10211), EC 2.3.1.51
   Palmitoyl-CoA + 1-hexadecanoyl-sn-glycerol 3-phosphate => CoA + 1,2-dihexadecanoyl-sn-glycerol 3-phosphate  (cytosol)
   Genes: (peg.1723) or (peg.4944) or (peg.576)

244. diacylglycerol kinase (n-C16:0) (rxn08297), EC 2.7.1.107
   ATP + 1,2-Diacyl-sn-glycerol dihexadecanoyl <=> ADP + 1,2-dihexadecanoyl-sn-glycerol 3-phosphate  (cytosol)
   Genes: peg.838

245. CDP-diacylglycerol synthetase (n-C16:0) (rxn08309), EC 2.7.7.41
   CTP + 1,2-dihexadecanoyl-sn-glycerol 3-phosphate <=> PPi + CDP-1,2-dihexadecanoylglycerol  (cytosol)
   Genes: peg.1185

246. Phosphatidylserine syntase (n-C16:0) (rxn09208), EC 2.7.8.8
   L-Serine + CDP-1,2-dihexadecanoylglycerol => CMP + H+ + phosphatidylserine dihexadecanoyl  (cytosol)
   Genes: peg.569

247. Phosphatidylserine decarboxylase (n-C16:0) (rxn09200), EC 4.1.1.65
   2 H+ + phosphatidylserine dihexadecanoyl <=> CO2 + phosphatidylethanolamine dihexadecanoyl  (cytosol)
   Genes: peg.18

248. 1-hexadecanoyl-sn-glycerol 3-phosphate O-acyltransferase (n-C16:0) (rxn08086), EC 2.3.1.51
   Palmitoyl-ACP + 1-hexadecanoyl-sn-glycerol 3-phosphate => ACP + 1,2-dihexadecanoyl-sn-glycerol 3-phosphate  (cytosol)
   Genes: (peg.1723) or (peg.4944) or (peg.576)

249. 1-tetradecanoyl-sn-glycerol 3-phosphate O-acyltransferase (n-C14:0) (rxn08084), EC 2.3.1.51
   Myristoyl-ACP + 1-tetradecanoyl-sn-glycerol 3-phosphate => ACP + 1,2-ditetradecanoyl-sn-glycerol 3-phosphate  (cytosol)
   Genes: (peg.1723) or (peg.4944) or (peg.576)

250. 5-methyl-3-oxo-hexanoyl-ACP:NADP+ oxidoreductase (rxn05385), EC 1.1.1.0
   NADPH + H+ + 5-methyl-3-oxo-hexanoyl-ACP <=> NADP + 5-methyl-3-hydroxy-hexanoyl-ACP  (cytosol)
   Genes: (peg.1065) or (peg.2366) or (peg.3459)

251. 5-methyl-3-hydroxy-hexanoyl-ACP hydro-lyase (rxn05386), EC 4.2.1.0
   5-methyl-3-hydroxy-hexanoyl-ACP <=> H2O + 5-methyl-trans-hex-2-enoyl-ACP  (cytosol)
   Genes: peg.1068

252. 5-methyl-trans-hex-2-enoyl-ACP:NADP+ oxidoreductase (A-specific) (rxn05387), EC 1.3.1.0
   NADPH + H+ + 5-methyl-trans-hex-2-enoyl-ACP => NADP + 5-methyl-hexanoyl-ACP  (cytosol)
   Genes: GAP FILLING

253. 5-methyl-hexanoyl-ACP:malonyl-[acyl-carrier-protein] C-acyltransferase (decarboxylating) (rxn05388), EC 2.3.1.0
   H+ + Malonyl-acyl-carrierprotein- + 5-methyl-hexanoyl-ACP => CO2 + ACP + 7-methyl-3-oxo-octanoyl-ACP  (cytosol)
   Genes: (peg.1062 and peg.1066) or (peg.1062 and peg.3909) or (peg.1066 and peg.3952) or (peg.3909 and peg.3952)

254. 7-methyl-3-oxo-octanoyl-ACP:NADP+ oxidoreductase (rxn05389), EC 1.1.1.0
   NADPH + H+ + 7-methyl-3-oxo-octanoyl-ACP <=> NADP + 7-methyl-3-hydroxy-octanoyl-ACP  (cytosol)
   Genes: (peg.1065) or (peg.2366) or (peg.3459)

255. 7-methyl-3-hydroxy-octanoyl-ACP hydro-lyase (rxn05390), EC 4.2.1.0
   7-methyl-3-hydroxy-octanoyl-ACP <=> H2O + 7-methyl-trans-oct-2-enoyl-ACP  (cytosol)
   Genes: peg.1068

256. 7-methyl-trans-oct-2-enoyl-ACP:NADP+ oxidoreductase (A-specific) (rxn05391), EC 1.3.1.0
   NADPH + H+ + 7-methyl-trans-oct-2-enoyl-ACP => NADP + 7-methyl-octanoyl-ACP  (cytosol)
   Genes: GAP FILLING

257. 7-methyl-octanoyl-ACP:malonyl-[acyl-carrier-protein] C-acyltransferase (decarboxylating) (rxn05392), EC 2.3.1.0
   H+ + Malonyl-acyl-carrierprotein- + 7-methyl-octanoyl-ACP => CO2 + ACP + 9-methyl-3-oxo-decanoyl-ACP  (cytosol)
   Genes: (peg.1062 and peg.1066) or (peg.1062 and peg.3909) or (peg.1066 and peg.3952) or (peg.3909 and peg.3952)

258. 9-methyl-3-oxo-decanoyl-ACP:NADP+ oxidoreductase (rxn05393), EC 1.1.1.0
   NADPH + H+ + 9-methyl-3-oxo-decanoyl-ACP <=> NADP + 9-methyl-3-hydroxy-decanoyl-ACP  (cytosol)
   Genes: (peg.1065) or (peg.2366) or (peg.3459)

259. 9-methyl-3-hydroxy-decanoyl-ACP hydro-lyase (rxn05394), EC 4.2.1.0
   9-methyl-3-hydroxy-decanoyl-ACP <=> H2O + 9-methyl-trans-dec-2-enoyl-ACP  (cytosol)
   Genes: peg.1068

260. 9-methyl-trans-dec-2-enoyl-ACP:NADP+ oxidoreductase (A-specific) (rxn05395), EC 1.3.1.0
   NADPH + H+ + 9-methyl-trans-dec-2-enoyl-ACP => NADP + 9-methyl-decanoyl-ACP  (cytosol)
   Genes: GAP FILLING

261. 9-methyl-decanoyl-ACP:malonyl-[acyl-carrier-protein] C-acyltransferase (decarboxylating) (rxn05396), EC 2.3.1.0
   H+ + Malonyl-acyl-carrierprotein- + 9-methyl-decanoyl-ACP => CO2 + ACP + 11-methyl-3-oxo-dodecanoyl-ACP  (cytosol)
   Genes: (peg.1062 and peg.1066) or (peg.1062 and peg.3909) or (peg.1066 and peg.3952) or (peg.3909 and peg.3952)

262. 11-methyl-3-oxo-dodecanoyl-ACP:NADP+ oxidoreductase (rxn05397), EC 1.1.1.0
   NADPH + H+ + 11-methyl-3-oxo-dodecanoyl-ACP <=> NADP + 11-methyl-3-hydroxy-dodecanoyl-ACP  (cytosol)
   Genes: (peg.1065) or (peg.2366) or (peg.3459)

263. 11-methyl-3-hydroxy-dodecanoyl-ACP hydro-lyase (rxn05398), EC 4.2.1.0
   11-methyl-3-hydroxy-dodecanoyl-ACP <=> H2O + 11-methyl-trans-dodec-2-enoyl-ACP  (cytosol)
   Genes: peg.1068

264. 11-methyl-trans-dodec-2-enoyl-ACP:NAD+ oxidoreductase (A-specific) (rxn05442), EC 1.3.1.0
   NADH + H+ + 11-methyl-trans-dodec-2-enoyl-ACP => NAD + 11-methyl-dodecanoyl-ACP  (cytosol)
   Genes: GAP FILLING

265. 11-methyl-dodecanoyl-ACP:malonyl-[acyl-carrier-protein] C-acyltransferase (decarboxylating) (rxn05400), EC 2.3.1.0
   H+ + Malonyl-acyl-carrierprotein- + 11-methyl-dodecanoyl-ACP => CO2 + ACP + 13-methyl-3-oxo-tetra-decanoyl-ACP  (cytosol)
   Genes: (peg.1062 and peg.1066) or (peg.1062 and peg.3909) or (peg.1066 and peg.3952) or (peg.3909 and peg.3952)

266. 13-methyl-3-oxo-tetra-decanoyl-ACP:NADP+ oxidoreductase (rxn05401), EC 1.1.1.0
   NADPH + H+ + 13-methyl-3-oxo-tetra-decanoyl-ACP <=> NADP + 13-methyl-3-hydroxy-tetra-decanoyl-ACP  (cytosol)
   Genes: (peg.1065) or (peg.2366) or (peg.3459)